# Lipoic acid metabolism - Francisella sp. LA112445
KEGG pathway frl00785
Organism: Francisella sp. LA112445 (Prokaryotes > Bacteria > other Gammaproteobacteria > Francisella)
The steps and any description are KEGG's general ones. This genome's genes are matched to them by orthology.
Class: Metabolism > Metabolism of cofactors and vitamins

Pyruvate oxidation, pyruvate => acetyl-CoA (module M00307, complete in this genome):
Step 1: Pyruvate + Thiamin diphosphate => 2-(alpha-Hydroxyethyl)thiamine diphosphate. Pyruvate + Thiamin diphosphate <=> 2-(alpha-Hydroxyethyl)thiamine diphosphate + CO2 (R00014, EC 1.2.4.1). Catalysed by pyruvate dehydrogenase E1 component: aceE (FIP56_08520).
Step 2: 2-(alpha-Hydroxyethyl)thiamine diphosphate + Enzyme N6-(lipoyl)lysine <=> [Dihydrolipoyllysine-residue acetyltransferase] S-acetyldihydrolipoyllysine + Thiamin diphosphate (R03270, EC 1.2.4.1). Catalysed by pyruvate dehydrogenase E1 component: aceE.
Step 3: [Dihydrolipoyllysine-residue acetyltransferase] S-acetyldihydrolipoyllysine => Acetyl-CoA + Enzyme N6-(dihydrolipoyl)lysine. Acetyl-CoA + Enzyme N6-(dihydrolipoyl)lysine <=> CoA + [Dihydrolipoyllysine-residue acetyltransferase] S-acetyldihydrolipoyllysine (R02569, EC 2.3.1.12). Catalysed by pyruvate dehydrogenase E2 component (dihydrolipoyllysine-residue acetyltransferase): aceF (FIP56_08515).
* Alternative to steps 1-3: Pyruvate => Acetyl-CoA. Pyruvate + CoA + NAD+ <=> Acetyl-CoA + CO2 + NADH + H+ (R00209, EC 1.2.1.104). Catalysed by pyruvate dehydrogenase E1 component: aceE; dihydrolipoyl dehydrogenase: lpdA (FIP56_08510); pyruvate dehydrogenase E2 component (dihydrolipoyllysine-residue acetyltransferase): aceF.
Step 4: Enzyme N6-(dihydrolipoyl)lysine <=> Enzyme N6-(lipoyl)lysine. Enzyme N6-(dihydrolipoyl)lysine + NAD+ <=> Enzyme N6-(lipoyl)lysine + NADH + H+ (R07618, EC 1.8.1.4). Catalysed by dihydrolipoyl dehydrogenase: lpdA.

Lipoic acid biosynthesis, plants and bacteria, octanoyl-ACP => dihydrolipoyl-E2/H (module M00881, complete in this genome):
Step 1: Octanoyl-[acp] => [Lipoyl-carrier protein E2]-N6-octanoyl-L-lysine. Octanoyl-[acp] + Lipoyl-carrier protein E2 <=> [Lipoyl-carrier protein E2]-N6-octanoyl-L-lysine + Acyl-carrier protein (R12427, EC 2.3.1.181). Catalysed by lipoyl(octanoyl) transferase: lipB (FIP56_05935).
Step 2: [Lipoyl-carrier protein E2]-N6-octanoyl-L-lysine => Enzyme N6-(dihydrolipoyl)lysine. [Lipoyl-carrier protein E2]-N6-octanoyl-L-lysine + [Fe-S] cluster scaffold protein carrying a [4Fe-4S]2+ cluster + 2 S-Adenosyl-L-methionine + 2 Reduced [2Fe-2S] ferredoxin + 8 H+ <=> Enzyme N6-(dihydrolipoyl)lysine + [Fe-S] cluster scaffold protein + 2 Hydrogen sulfide + 4 Fe2+ + 2 L-Methionine + 2 5'-Deoxyadenosine + 2 Oxidized [2Fe-2S] ferredoxin (R12423, EC 2.8.1.8). Catalysed by lipoyl synthase: lipA (FIP56_04445).
Step 3: From the substrate of step 1: Octanoyl-[acp] => [Glycine cleavage system H]-N6-octanoyl-L-lysine. Octanoyl-[acp] + Glycine cleavage system H <=> [Glycine cleavage system H]-N6-octanoyl-L-lysine + Acyl-carrier protein (R12428, EC 2.3.1.181). Catalysed by lipoyl(octanoyl) transferase: lipB.
Step 4: [Glycine cleavage system H]-N6-octanoyl-L-lysine => Dihydrolipoylprotein. [Glycine cleavage system H]-N6-octanoyl-L-lysine + [Fe-S] cluster scaffold protein carrying a [4Fe-4S]2+ cluster + 2 S-Adenosyl-L-methionine + 2 Reduced [2Fe-2S] ferredoxin + 8 H+ <=> Dihydrolipoylprotein + [Fe-S] cluster scaffold protein + 2 Hydrogen sulfide + 4 Fe2+ + 2 L-Methionine + 2 5'-Deoxyadenosine + 2 Oxidized [2Fe-2S] ferredoxin (R12424, EC 2.8.1.8). Catalysed by lipoyl synthase: lipA.

Glycine cleavage system (module M00621, complete in this genome):
Step 1: Glycine + Lipoylprotein <=> [Protein]-S8-aminomethyldihydrolipoyllysine + CO2 (R03425, EC 1.4.4.2). Catalysed by glycine cleavage system P protein (glycine dehydrogenase) subunit 1: FIP56_08240; glycine cleavage system P protein (glycine dehydrogenase) subunit 2: FIP56_08235.
Step 2: [Protein]-S8-aminomethyldihydrolipoyllysine + Tetrahydrofolate <=> Dihydrolipoylprotein + 5,10-Methylenetetrahydrofolate + Ammonia (R04125, EC 2.1.2.10). Catalysed by glycine cleavage system T protein (aminomethyltransferase): gcvT (FIP56_08250).
Step 3: Dihydrolipoylprotein <=> Lipoylprotein. Dihydrolipoylprotein + NAD+ <=> Lipoylprotein + NADH + H+ (R03815, EC 1.8.1.4). Catalysed by dihydrolipoyl dehydrogenase: lpdA.
Step 4: From the substrate of step 2: Glycine + Tetrahydrofolate => Ammonia + 5,10-Methylenetetrahydrofolate. Glycine + Tetrahydrofolate + NAD+ <=> 5,10-Methylenetetrahydrofolate + Ammonia + CO2 + NADH + H+ (R01221, EC 1.4.1.27). Catalysed by glycine cleavage system P protein (glycine dehydrogenase) subunit 1: FIP56_08240; glycine cleavage system P protein (glycine dehydrogenase) subunit 2: FIP56_08235; dihydrolipoyl dehydrogenase: lpdA; glycine cleavage system T protein (aminomethyltransferase): gcvT; glycine cleavage system H protein: gcvH (FIP56_06920), gcvH (FIP56_08245).

Further reactions:
* 2-Oxoglutarate + Thiamin diphosphate => 3-Carboxy-1-hydroxypropyl-ThPP. 2-Oxoglutarate + Thiamin diphosphate <=> 3-Carboxy-1-hydroxypropyl-ThPP + CO2 (R00621, EC 1.2.4.2). Catalysed by 2-oxoglutarate dehydrogenase E1 component: FIP56_09315.
* 3-Carboxy-1-hydroxypropyl-ThPP + Enzyme N6-(lipoyl)lysine <=> [Dihydrolipoyllysine-residue succinyltransferase] S-succinyldihydrolipoyllysine + Thiamin diphosphate (R03316, EC 1.2.4.2). Catalysed by 2-oxoglutarate dehydrogenase E1 component: FIP56_09315.
* [Dihydrolipoyllysine-residue succinyltransferase] S-glutaryldihydrolipoyllysine => Enzyme N6-(dihydrolipoyl)lysine + Glutaryl-CoA. Glutaryl-CoA + Enzyme N6-(dihydrolipoyl)lysine <=> CoA + [Dihydrolipoyllysine-residue succinyltransferase] S-glutaryldihydrolipoyllysine (R02571, EC 2.3.1.61). Catalysed by 2-oxoglutarate dehydrogenase E2 component (dihydrolipoamide succinyltransferase): odhB (FIP56_09310).
* [Dihydrolipoyllysine-residue succinyltransferase] S-succinyldihydrolipoyllysine => Succinyl-CoA + Enzyme N6-(dihydrolipoyl)lysine. Succinyl-CoA + Enzyme N6-(dihydrolipoyl)lysine <=> CoA + [Dihydrolipoyllysine-residue succinyltransferase] S-succinyldihydrolipoyllysine (R02570, EC 2.3.1.61). Catalysed by 2-oxoglutarate dehydrogenase E2 component (dihydrolipoamide succinyltransferase): odhB.
* (R)-Lipoate => Lipoyl-AMP. ATP + (R)-Lipoate <=> Diphosphate + Lipoyl-AMP (R07770, EC 6.3.1.20). Catalysed by lipoate---protein ligase: FIP56_04665.
* Octanoic acid => [Lipoyl-carrier protein E2]-N6-octanoyl-L-lysine. ATP + Octanoic acid + Lipoyl-carrier protein E2 <=> [Lipoyl-carrier protein E2]-N6-octanoyl-L-lysine + AMP + Diphosphate (R12429, EC 6.3.1.20). Catalysed by lipoate---protein ligase: FIP56_04665.
* (R)-Lipoate => Lipoylprotein. ATP + (R)-Lipoate + Glycine cleavage system H <=> Lipoylprotein + AMP + Diphosphate (R12433, EC 6.3.1.20). Catalysed by lipoate---protein ligase: FIP56_04665.
* Dihydrolipoate => Dihydrolipoyl-AMP. ATP + Dihydrolipoate <=> Dihydrolipoyl-AMP + Diphosphate (R12434). Catalysed by lipoate---protein ligase: FIP56_04665.
* (R)-Lipoate => Enzyme N6-(lipoyl)lysine. ATP + (R)-Lipoate + Lipoyl-carrier protein E2 <=> Enzyme N6-(lipoyl)lysine + AMP + Diphosphate (R12449, EC 6.3.1.20). Catalysed by lipoate---protein ligase: FIP56_04665.

Modules complete in this genome:
* Glycine cleavage system (M00621)
* Pyruvate oxidation, pyruvate => acetyl-CoA (M00307)
* Lipoic acid biosynthesis, plants and bacteria, octanoyl-ACP => dihydrolipoyl-E2/H (M00881)
